# De Novo Triacylglycerol Biosynthesis TG(18:1(11Z)/18:4(6Z,9Z,12Z,15Z)/18:3(9Z,12Z,15Z)) (SMP0022059, PW022934)

Organism: Homo sapiens
Category: Metabolic

## Steps
1. NADH + Dihydroxyacetone phosphate + Hydrogen Ion => NAD + Glycerol 3-phosphate; catalysed by Glycerol-3-phosphate dehydrogenase [NAD(+)], cytoplasmic (GPD1)
2. Glycerol 3-phosphate + cis-Vaccenoyl-CoA => Coenzyme A + LPA(18:1(11Z)/0:0); catalysed by Glycerol-3-phosphate acyltransferase 1, mitochondrial (GPAM)
3. Stearidonoyl-CoA + LPA(18:1(11Z)/0:0) => Coenzyme A + PA(18:1(11Z)/18:4(6Z,9Z,12Z,15Z)); catalysed by 1-acyl-sn-glycerol-3-phosphate acyltransferase alpha (AGPAT1)
4. Water + PA(18:1(11Z)/18:4(6Z,9Z,12Z,15Z)) => DG(18:1(11Z)/18:4(6Z,9Z,12Z,15Z)/0:0) + Phosphate; catalysed by Phosphatidate phosphatase LPIN1 (LPIN1)
5. DG(18:1(11Z)/18:4(6Z,9Z,12Z,15Z)/0:0) + alpha-Linolenoyl-CoA => Coenzyme A + TG(18:1(11Z)/18:4(6Z,9Z,12Z,15Z)/18:3(9Z,12Z,15Z)); catalysed by Diacylglycerol O-acyltransferase 1 (DGAT1)

## Linked pathways
Glycolysis via Dihydroxyacetone phosphate

## Proteins
Glycerol-3-phosphate acyltransferase 1, mitochondrial (GPAM, Q9HCL2); Glycerol-3-phosphate dehydrogenase [NAD(+)], cytoplasmic (GPD1, P21695); 1-acyl-sn-glycerol-3-phosphate acyltransferase alpha (AGPAT1, Q99943); Diacylglycerol O-acyltransferase 1 (DGAT1, O75907); Phosphatidate phosphatase LPIN1 (LPIN1, Q14693)

## Metabolites
Coenzyme A; DG(18:1(11Z)/18:4(6Z,9Z,12Z,15Z)/0:0); Dihydroxyacetone phosphate; Glycerol 3-phosphate; Hydrogen Ion; LPA(18:1(11Z)/0:0); NAD; NADH; PA(18:1(11Z)/18:4(6Z,9Z,12Z,15Z)); Phosphate; Stearidonoyl-CoA; TG(18:1(11Z)/18:4(6Z,9Z,12Z,15Z)/18:3(9Z,12Z,15Z)); Water; alpha-Linolenoyl-CoA; cis-Vaccenoyl-CoA

## Summary
A triglyceride (TG, triacylglycerol, TAG, or triacylglyceride) is an ester derived from glycerol and three fatty acids. Triglycerides are the main constituents of body fat in humans and other animals, as well as vegetable fat. They are also present in the blood to enable the bidirectional transference of adipose fat and blood glucose from the liver, and are a major component of human skin oils. (Wikipedia) De novo biosynthesis of triglycerides is also known as the phosphatidic acid pathway, and it is mainly associated with the liver and adipose tissue. All membrane-localized enzymes are coloured dark green in the image. First, dihydroxyacetone phosphate (or glycerone phosphate) from glycolysis is used by the cytosolic enzyme glycerol-3-phosphate dehydrogenase [NAD(+)] to synthesize sn-glycerol 3-phosphate. Second, the mitochondrial outer membrane enzyme glycerol-3-phosphate acyltransferase esterifies an acyl-group to the sn-1 position of sn-glycerol 3-phosphate to form 1-acyl-sn-glycerol 3-phosphate (lysophosphatidic acid or LPA). The next three steps are localized to the endoplasmic reticulum membrane. The enzyme 1-acyl-sn-glycerol-3-phosphate acyltransferase converts LPA into phosphatidic acid (1,2-diacyl-sn-glycerol 3-phosphate) by esterifying an acyl-group to the sn-2 position of the glycerol backbone. Next, magnesium-dependent phosphatidate phosphatase catalyzes the conversion of phosphatidic acid into diacylglycerol. Last, the enzyme diacylglycerol O-acyltransferase synthesizes triacylglycerol from diacylglycerol and a fatty acyl-CoA.

## References
PMID 18238778, PMID 21873652, PMID 16214399, PMID 8944226, PMID 24549054, PMID 7772607, PMID 14702039, PMID 17974005